m9-EX_gal_e10.0-EX_thm_e20.0Context_Model (extrevaro/e-merlin): Pentose phosphate pathway
Organism: Escherichia coli str. K-12 substr. MG1655
6 reactions and 8 genes.
The model file names no subsystems; reactions are grouped by the subsystem or pathway that their identifiers have in BiGG, VMH, KEGG or MetaCyc, so a group may be only a fragment of its pathway.

1. Ribose-5-phosphate isomerase, EC 5.3.1.6
   Alpha-D-Ribose 5-phosphate ⇌ D-Ribulose 5-phosphate  (cytosol)
   Genes: rpiA [b2914] or rpiB [b4090]

2. Ribulose 5-phosphate 3-epimerase, EC 5.1.3.1
   D-Ribulose 5-phosphate ⇌ D-Xylulose 5-phosphate  (cytosol)
   Genes: rpe [b3386] or sgcE [b4301]

3. Transketolase, EC 2.2.1.1
   Alpha-D-Ribose 5-phosphate + D-Xylulose 5-phosphate ⇌ Glyceraldehyde 3-phosphate + Sedoheptulose 7-phosphate  (cytosol)
   Genes: tktB [b2465] or tktA [b2935]

4. Transketolase, EC 2.2.1.1
   D-Erythrose 4-phosphate + D-Xylulose 5-phosphate ⇌ D-Fructose 6-phosphate + Glyceraldehyde 3-phosphate  (cytosol)
   Genes: tktB [b2465] or tktA [b2935]

5. Phosphofructokinase (s7p), EC 2.7.1, 2.7.1.11
   ATP C10H12N5O13P3 + Sedoheptulose 7-phosphate → ADP C10H12N5O10P2 + H+ + Sedoheptulose 1,7-bisphosphate  (cytosol)
   Genes: pfkA [b3916]

6. Sedoheptulose 1,7-bisphosphate D-glyceraldehyde-3-phosphate-lyase, EC 4.1.2, 4.1.2.13
   Sedoheptulose 1,7-bisphosphate ⇌ Dihydroxyacetone phosphate + D-Erythrose 4-phosphate  (cytosol)
   Genes: fbaA [b2925]

Genes: fbaA, pfkA, rpe, sgcE, rpiA, rpiB, tktB, tktA